One subsystem of AGORA2 Enterococcus faecalis CH136, a genome-scale metabolic model of Enterococcus faecalis CH136, version 2.01: 7 reactions and 6 genes.

reaction | equation | compartment | EC | gene rule | PMID
4-hydroxy-tetrahydrodipicolinate synthase | L-Aspartate 4-semialdehyde + Pyruvate <-> 4-hydroxy-tetrahydrodipicolinate + H2O + H+ | cytosol | - | 1158661.3.1147.peg | -
4-hydroxy-tetrahydrodipicolinate reductase | 4-hydroxy-tetrahydrodipicolinate + H+ + NADH <-> H2O + NAD+ + 2,3,4,5-Tetrahydrodipicolinate | cytosol | - | 1158661.3.1436.peg | -
L,L-diaminopimelate aminotransferase (irreversible) | L-glutamate + H2O + H+ + 2,3,4,5-Tetrahydrodipicolinate -> LL-2,6-Diaminoheptanedioate + 2-Oxoglutarate | cytosol | - | 1158661.3.1099.peg | -
diaminopimelate epimerase | LL-2,6-Diaminoheptanedioate <-> meso-2,6-Diaminoheptanedioate | cytosol | 5.1.1.7 | UME_RS06885 | -
Acetyl-L,L-diaminopimelate aminotransferase | 2-Oxoglutarate + N6-Acetyl-LL-2,6-diaminoheptanedioate <-> N Acetyl L 2 amino 6 oxopimelate + L-glutamate | cytosol | 2.6.1.- | 1158661.3.1100.peg | -
N-acetyl-L,L-diaminopimelate deacetylase irreversible | H2O + N6-Acetyl-LL-2,6-diaminoheptanedioate -> LL-2,6-Diaminoheptanedioate + Acetate | cytosol | - | 1158661.3.489_17.peg | -
lysine decarboxylase | H+ + L-lysine -> 1,5-Diaminopentane + CO2 | cytosol | 4.1.1.18 | - | -

Subsystem: Lysine metabolism